# Metabolic pathways - Trichophyton verrucosum (part 1 of 9)
KEGG pathway tve01100
Organism: Trichophyton verrucosum (Eukaryotes > Fungi > Ascomycetes > Eurotiomycetes)
Projected from a reference pathway through KEGG orthologs, so not all of it need apply to this organism.
Class: Pathway map

## Fatty acid biosynthesis, elongation (module M00083, complete in this genome)
1. Acetyl-[acyl-carrier protein] + Malonyl-[acyl-carrier protein] <=> Acetoacetyl-[acp]. Acetyl-[acyl-carrier protein] + Malonyl-[acyl-carrier protein] <=> Acetoacetyl-[acp] + CO2 + Acyl-carrier protein (R04355, EC 2.3.1.179, 2.3.1.86). Catalysed by fatty acid synthase subunit alpha, fungi type: TRV_06193, TRV_06923; 3-oxoacyl-[acyl-carrier-protein] synthase II: TRV_01749.
2. Acetoacetyl-[acp] <=> (3R)-3-Hydroxybutanoyl-[acyl-carrier protein]. (3R)-3-Hydroxybutanoyl-[acyl-carrier protein] + NADP+ <=> Acetoacetyl-[acp] + NADPH + H+ (R04533, EC 1.1.1.100, 2.3.1.86). Catalysed by 3-oxoacyl-[acyl-carrier protein] reductase: TRV_04562, TRV_06443; fatty acid synthase subunit alpha, fungi type: TRV_06193, TRV_06923.
3. (3R)-3-Hydroxybutanoyl-[acyl-carrier protein] <=> But-2-enoyl-[acyl-carrier protein]. (3R)-3-Hydroxybutanoyl-[acyl-carrier protein] <=> But-2-enoyl-[acyl-carrier protein] + H2O (R04428, EC 2.3.1.86). Catalysed by fatty acid synthase subunit beta, fungi type: TRV_06188, TRV_06922.
4. But-2-enoyl-[acyl-carrier protein] <=> Butyryl-[acp]. Butyryl-[acp] + NADP+ <=> But-2-enoyl-[acyl-carrier protein] + NADPH + H+ (R04430, EC 2.3.1.86, 1.3.1.-). Catalysed by fatty acid synthase subunit beta, fungi type: TRV_06188, TRV_06922; mitochondrial enoyl-[acyl-carrier protein] reductase / trans-2-enoyl-CoA reductase: TRV_08128.
5. Butyryl-[acp] + Malonyl-[acyl-carrier protein] <=> 3-Oxohexanoyl-[acp]. Butyryl-[acp] + Malonyl-[acyl-carrier protein] <=> 3-Oxohexanoyl-[acp] + CO2 + Acyl-carrier protein (R04952, EC 2.3.1.179, 2.3.1.86). Catalysed by fatty acid synthase subunit alpha, fungi type: TRV_06193, TRV_06923; 3-oxoacyl-[acyl-carrier-protein] synthase II: TRV_01749.
6. 3-Oxohexanoyl-[acp] <=> (3R)-3-Hydroxyhexanoyl-[acyl-carrier protein]. (3R)-3-Hydroxyhexanoyl-[acyl-carrier protein] + NADP+ <=> 3-Oxohexanoyl-[acp] + NADPH + H+ (R04953, EC 1.1.1.100, 2.3.1.86). Catalysed by 3-oxoacyl-[acyl-carrier protein] reductase: TRV_04562, TRV_06443; fatty acid synthase subunit alpha, fungi type: TRV_06193, TRV_06923.
7. (3R)-3-Hydroxyhexanoyl-[acyl-carrier protein] <=> trans-Hex-2-enoyl-[acp]. (3R)-3-Hydroxyhexanoyl-[acyl-carrier protein] <=> trans-Hex-2-enoyl-[acp] + H2O (R04954, EC 2.3.1.86). Catalysed by fatty acid synthase subunit beta, fungi type: TRV_06188, TRV_06922.
8. trans-Hex-2-enoyl-[acp] <=> Hexanoyl-[acp]. Hexanoyl-[acp] + NADP+ <=> trans-Hex-2-enoyl-[acp] + NADPH + H+ (R04956, EC 2.3.1.86, 1.3.1.-). Catalysed by fatty acid synthase subunit beta, fungi type: TRV_06188, TRV_06922; mitochondrial enoyl-[acyl-carrier protein] reductase / trans-2-enoyl-CoA reductase: TRV_08128.
9. Hexanoyl-[acp] + Malonyl-[acyl-carrier protein] <=> 3-Oxooctanoyl-[acp]. Hexanoyl-[acp] + Malonyl-[acyl-carrier protein] <=> 3-Oxooctanoyl-[acp] + CO2 + Acyl-carrier protein (R04957, EC 2.3.1.179, 2.3.1.86). Catalysed by fatty acid synthase subunit alpha, fungi type: TRV_06193, TRV_06923; 3-oxoacyl-[acyl-carrier-protein] synthase II: TRV_01749.
10. 3-Oxooctanoyl-[acp] <=> (3R)-3-Hydroxyoctanoyl-[acyl-carrier protein]. (3R)-3-Hydroxyoctanoyl-[acyl-carrier protein] + NADP+ <=> 3-Oxooctanoyl-[acp] + NADPH + H+ (R04536, EC 1.1.1.100, 2.3.1.86). Catalysed by 3-oxoacyl-[acyl-carrier protein] reductase: TRV_04562, TRV_06443; fatty acid synthase subunit alpha, fungi type: TRV_06193, TRV_06923.
11. (3R)-3-Hydroxyoctanoyl-[acyl-carrier protein] <=> trans-Oct-2-enoyl-[acp]. (3R)-3-Hydroxyoctanoyl-[acyl-carrier protein] <=> trans-Oct-2-enoyl-[acp] + H2O (R04537, EC 2.3.1.86). Catalysed by fatty acid synthase subunit beta, fungi type: TRV_06188, TRV_06922.
12. trans-Oct-2-enoyl-[acp] <=> Octanoyl-[acp]. Octanoyl-[acp] + NADP+ <=> trans-Oct-2-enoyl-[acp] + NADPH + H+ (R04959, EC 2.3.1.86, 1.3.1.-). Catalysed by fatty acid synthase subunit beta, fungi type: TRV_06188, TRV_06922; mitochondrial enoyl-[acyl-carrier protein] reductase / trans-2-enoyl-CoA reductase: TRV_08128.
13. Octanoyl-[acp] + Malonyl-[acyl-carrier protein] <=> 3-Oxodecanoyl-[acp]. Octanoyl-[acp] + Malonyl-[acyl-carrier protein] <=> 3-Oxodecanoyl-[acp] + CO2 + Acyl-carrier protein (R04960, EC 2.3.1.179, 2.3.1.86). Catalysed by fatty acid synthase subunit alpha, fungi type: TRV_06193, TRV_06923; 3-oxoacyl-[acyl-carrier-protein] synthase II: TRV_01749.
14. 3-Oxodecanoyl-[acp] <=> (3R)-3-Hydroxydecanoyl-[acyl-carrier protein]. (3R)-3-Hydroxydecanoyl-[acyl-carrier protein] + NADP+ <=> 3-Oxodecanoyl-[acp] + NADPH (R04534, EC 1.1.1.100, 2.3.1.86). Catalysed by 3-oxoacyl-[acyl-carrier protein] reductase: TRV_04562, TRV_06443; fatty acid synthase subunit alpha, fungi type: TRV_06193, TRV_06923.
15. (3R)-3-Hydroxydecanoyl-[acyl-carrier protein] <=> trans-Dec-2-enoyl-[acp]. (3R)-3-Hydroxydecanoyl-[acyl-carrier protein] <=> trans-Dec-2-enoyl-[acp] + H2O (R04535, EC 2.3.1.86). Catalysed by fatty acid synthase subunit beta, fungi type: TRV_06188, TRV_06922.
16. trans-Dec-2-enoyl-[acp] <=> Decanoyl-[acp]. Decanoyl-[acp] + NADP+ <=> trans-Dec-2-enoyl-[acp] + NADPH + H+ (R04962, EC 2.3.1.86, 1.3.1.-). Catalysed by fatty acid synthase subunit beta, fungi type: TRV_06188, TRV_06922; mitochondrial enoyl-[acyl-carrier protein] reductase / trans-2-enoyl-CoA reductase: TRV_08128.
17. Decanoyl-[acp] + Malonyl-[acyl-carrier protein] <=> 3-Oxododecanoyl-[acp]. Decanoyl-[acp] + Malonyl-[acyl-carrier protein] <=> 3-Oxododecanoyl-[acp] + CO2 + Acyl-carrier protein (R04963, EC 2.3.1.179, 2.3.1.86). Catalysed by fatty acid synthase subunit alpha, fungi type: TRV_06193, TRV_06923; 3-oxoacyl-[acyl-carrier-protein] synthase II: TRV_01749.
18. 3-Oxododecanoyl-[acp] <=> (3R)-3-Hydroxydodecanoyl-[acyl-carrier protein]. (3R)-3-Hydroxydodecanoyl-[acyl-carrier protein] + NADP+ <=> 3-Oxododecanoyl-[acp] + NADPH + H+ (R04964, EC 1.1.1.100, 2.3.1.86). Catalysed by 3-oxoacyl-[acyl-carrier protein] reductase: TRV_04562, TRV_06443; fatty acid synthase subunit alpha, fungi type: TRV_06193, TRV_06923.
19. (3R)-3-Hydroxydodecanoyl-[acyl-carrier protein] <=> trans-Dodec-2-enoyl-[acp]. (3R)-3-Hydroxydodecanoyl-[acyl-carrier protein] <=> trans-Dodec-2-enoyl-[acp] + H2O (R04965, EC 2.3.1.86). Catalysed by fatty acid synthase subunit beta, fungi type: TRV_06188, TRV_06922.
20. trans-Dodec-2-enoyl-[acp] <=> Dodecanoyl-[acyl-carrier protein]. Dodecanoyl-[acyl-carrier protein] + NADP+ <=> trans-Dodec-2-enoyl-[acp] + NADPH + H+ (R04725, EC 2.3.1.86, 1.3.1.-). Catalysed by fatty acid synthase subunit beta, fungi type: TRV_06188, TRV_06922; mitochondrial enoyl-[acyl-carrier protein] reductase / trans-2-enoyl-CoA reductase: TRV_08128.
21. Dodecanoyl-[acyl-carrier protein] + Malonyl-[acyl-carrier protein] <=> 3-Oxotetradecanoyl-[acp]. Dodecanoyl-[acyl-carrier protein] + Malonyl-[acyl-carrier protein] <=> 3-Oxotetradecanoyl-[acp] + CO2 + Acyl-carrier protein (R04726, EC 2.3.1.179, 2.3.1.86). Catalysed by fatty acid synthase subunit alpha, fungi type: TRV_06193, TRV_06923; 3-oxoacyl-[acyl-carrier-protein] synthase II: TRV_01749.
22. 3-Oxotetradecanoyl-[acp] <=> (3R)-3-Hydroxytetradecanoyl-[acyl-carrier protein]. (3R)-3-Hydroxytetradecanoyl-[acyl-carrier protein] + NADP+ <=> 3-Oxotetradecanoyl-[acp] + NADPH + H+ (R04566, EC 1.1.1.100, 2.3.1.86). Catalysed by 3-oxoacyl-[acyl-carrier protein] reductase: TRV_04562, TRV_06443; fatty acid synthase subunit alpha, fungi type: TRV_06193, TRV_06923.
23. (3R)-3-Hydroxytetradecanoyl-[acyl-carrier protein] <=> trans-Tetradec-2-enoyl-[acp]. (3R)-3-Hydroxytetradecanoyl-[acyl-carrier protein] <=> trans-Tetradec-2-enoyl-[acp] + H2O (R04568, EC 2.3.1.86). Catalysed by fatty acid synthase subunit beta, fungi type: TRV_06188, TRV_06922.
24. trans-Tetradec-2-enoyl-[acp] <=> Tetradecanoyl-[acp]. Tetradecanoyl-[acp] + NADP+ <=> trans-Tetradec-2-enoyl-[acp] + NADPH + H+ (R04967, EC 2.3.1.86, 1.3.1.-). Catalysed by fatty acid synthase subunit beta, fungi type: TRV_06188, TRV_06922; mitochondrial enoyl-[acyl-carrier protein] reductase / trans-2-enoyl-CoA reductase: TRV_08128.
25. Tetradecanoyl-[acp] + Malonyl-[acyl-carrier protein] <=> 3-Oxohexadecanoyl-[acp]. Tetradecanoyl-[acp] + Malonyl-[acyl-carrier protein] <=> 3-Oxohexadecanoyl-[acp] + CO2 + Acyl-carrier protein (R04968, EC 2.3.1.179, 2.3.1.86). Catalysed by fatty acid synthase subunit alpha, fungi type: TRV_06193, TRV_06923; 3-oxoacyl-[acyl-carrier-protein] synthase II: TRV_01749.
26. 3-Oxohexadecanoyl-[acp] <=> (3R)-3-Hydroxypalmitoyl-[acyl-carrier protein]. (3R)-3-Hydroxypalmitoyl-[acyl-carrier protein] + NADP+ <=> 3-Oxohexadecanoyl-[acp] + NADPH + H+ (R04543, EC 1.1.1.100, 2.3.1.86). Catalysed by 3-oxoacyl-[acyl-carrier protein] reductase: TRV_04562, TRV_06443; fatty acid synthase subunit alpha, fungi type: TRV_06193, TRV_06923.
27. (3R)-3-Hydroxypalmitoyl-[acyl-carrier protein] <=> trans-Hexadec-2-enoyl-[acp]. (3R)-3-Hydroxypalmitoyl-[acyl-carrier protein] <=> trans-Hexadec-2-enoyl-[acp] + H2O (R04544, EC 2.3.1.86). Catalysed by fatty acid synthase subunit beta, fungi type: TRV_06188, TRV_06922.
28. trans-Hexadec-2-enoyl-[acp] <=> Hexadecanoyl-[acp]. Hexadecanoyl-[acp] + NADP+ <=> trans-Hexadec-2-enoyl-[acp] + NADPH + H+ (R04970, EC 2.3.1.86, 1.3.1.-). Catalysed by fatty acid synthase subunit beta, fungi type: TRV_06188, TRV_06922; mitochondrial enoyl-[acyl-carrier protein] reductase / trans-2-enoyl-CoA reductase: TRV_08128.

## N-glycan precursor biosynthesis (module M00055, complete in this genome)
1. Dolichyl phosphate <=> N-Acetyl-D-glucosaminyldiphosphodolichol. UDP-N-acetyl-alpha-D-glucosamine + Dolichyl phosphate <=> UMP + N-Acetyl-D-glucosaminyldiphosphodolichol (R05969, EC 2.7.8.15). Catalysed by UDP-N-acetylglucosamine--dolichyl-phosphate N-acetylglucosaminephosphotransferase: TRV_07373.
2. N-Acetyl-D-glucosaminyldiphosphodolichol <=> N,N'-Chitobiosyldiphosphodolichol. UDP-N-acetyl-D-glucosamine + N-Acetyl-D-glucosaminyldiphosphodolichol <=> UDP + N,N'-Chitobiosyldiphosphodolichol (R05970, EC 2.4.1.141). Catalysed by beta-1,4-N-acetylglucosaminyltransferase: TRV_04079; beta-1,4-N-acetylglucosaminyltransferase: TRV_01246.
3. N,N'-Chitobiosyldiphosphodolichol <=> (GlcNAc)2 (Man)1 (PP-Dol)1. GDP-D-mannose + N,N'-Chitobiosyldiphosphodolichol <=> GDP + G00003 (R05972, EC 2.4.1.142). Catalysed by beta-1,4-mannosyltransferase: TRV_02548.
4. (GlcNAc)2 (Man)1 (PP-Dol)1 <=> (GlcNAc)2 (Man)2 (PP-Dol)1. GDP-D-mannose + G00003 <=> GDP + G00004 (R05973, EC 2.4.1.132). Catalysed by alpha-1,3/alpha-1,6-mannosyltransferase: TRV_05563.
5. (GlcNAc)2 (Man)2 (PP-Dol)1 <=> (GlcNAc)2 (Man)3 (PP-Dol)1. GDP-D-mannose + G00004 <=> GDP + G00005 (R06238, EC 2.4.1.257). Catalysed by alpha-1,3/alpha-1,6-mannosyltransferase: TRV_05563.
6. (GlcNAc)2 (Man)3 (PP-Dol)1 <=> (GlcNAc)2 (Man)4 (PP-Dol)1. G00005 + GDP-D-mannose <=> G10526 + GDP (R06127, EC 2.4.1.131). Catalysed by alpha-1,2-mannosyltransferase: TRV_07801.
7. (GlcNAc)2 (Man)4 (PP-Dol)1 <=> (GlcNAc)2 (Man)5 (PP-Dol)1. G10526 + GDP-D-mannose <=> G00006 + GDP (R06128, EC 2.4.1.131). Catalysed by alpha-1,2-mannosyltransferase: TRV_07801.
8. (GlcNAc)2 (Man)5 (PP-Dol)1 <=> (GlcNAc)2 (Man)6 (PP-Dol)1. Dolichyl phosphate D-mannose + G00006 <=> Dolichyl phosphate + G10595 (R06258, EC 2.4.1.258). Catalysed by alpha-1,3-mannosyltransferase: TRV_03168.
9. (GlcNAc)2 (Man)6 (PP-Dol)1 <=> (GlcNAc)2 (Man)7 (PP-Dol)1. Dolichyl phosphate D-mannose + G10595 <=> Dolichyl phosphate + G10596 (R06259, EC 2.4.1.259). Catalysed by alpha-1,2-mannosyltransferase: TRV_03601.
10. (GlcNAc)2 (Man)7 (PP-Dol)1 <=> (GlcNAc)2 (Man)8 (PP-Dol)1. Dolichyl phosphate D-mannose + G10596 <=> Dolichyl phosphate + G10597 (R06260, EC 2.4.1.260). Catalysed by alpha-1,6-mannosyltransferase: TRV_01650.
11. (GlcNAc)2 (Man)8 (PP-Dol)1 <=> (GlcNAc)2 (Man)9 (PP-Dol)1. Dolichyl phosphate D-mannose + G10597 <=> Dolichyl phosphate + G00007 (R06261, EC 2.4.1.261). Catalysed by alpha-1,2-mannosyltransferase: TRV_03601.
12. From the substrate of step 1: Dolichyl phosphate <=> Dolichyl beta-D-glucosyl phosphate. UDP-glucose + Dolichyl phosphate <=> UDP + Dolichyl beta-D-glucosyl phosphate (R01005, EC 2.4.1.117). Catalysed by dolichyl-phosphate beta-glucosyltransferase: TRV_04917.
13. Dolichyl beta-D-glucosyl phosphate + (GlcNAc)2 (Man)9 (PP-Dol)1 <=> (Glc)1 (GlcNAc)2 (Man)9 (PP-Dol)1. Dolichyl D-glucosyl phosphate + G00007 <=> Dolichyl phosphate + G10598 (R06262, EC 2.4.1.267). Catalysed by alpha-1,3-glucosyltransferase: TRV_04803.
14. (Glc)1 (GlcNAc)2 (Man)9 (PP-Dol)1 <=> (Glc)2 (GlcNAc)2 (Man)9 (PP-Dol)1. Dolichyl D-glucosyl phosphate + G10598 <=> Dolichyl phosphate + G10599 (R06263, EC 2.4.1.265). Catalysed by alpha-1,3-glucosyltransferase: TRV_02500.
15. (Glc)2 (GlcNAc)2 (Man)9 (PP-Dol)1 <=> (Glc)3 (GlcNAc)2 (Man)9 (PP-Dol)1. Dolichyl D-glucosyl phosphate + G10599 <=> Dolichyl phosphate + G00008 (R06264, EC 2.4.1.256). Catalysed by alpha-1,2-glucosyltransferase: TRV_02220.

## Pentose phosphate pathway (Pentose phosphate cycle) (module M00004, complete in this genome)
1. beta-D-Glucose 6-phosphate <=> D-Glucono-1,5-lactone 6-phosphate. beta-D-Glucose 6-phosphate + NADP+ <=> D-Glucono-1,5-lactone 6-phosphate + NADPH + H+ (R02736, EC 1.1.1.363, 1.1.1.49). Catalysed by glucose-6-phosphate 1-dehydrogenase: TRV_01364. Alternatively: beta-D-Glucose 6-phosphate + NAD+ <=> D-Glucono-1,5-lactone 6-phosphate + NADH + H+ (R10907, EC 1.1.1.363). Catalysed by glucose-6-phosphate 1-dehydrogenase: TRV_01364.
2. D-Glucono-1,5-lactone 6-phosphate <=> 6-Phospho-D-gluconate. D-Glucono-1,5-lactone 6-phosphate + H2O <=> 6-Phospho-D-gluconate (R02035, EC 3.1.1.31). Catalysed by 6-phosphogluconolactonase: TRV_00861.
3. 6-Phospho-D-gluconate <=> D-Ribulose 5-phosphate. 6-Phospho-D-gluconate + NADP+ <=> D-Ribulose 5-phosphate + CO2 + NADPH + H+ (R01528, EC 1.1.1.44). Catalysed by 6-phosphogluconate dehydrogenase: TRV_03319, TRV_04125. Alternatively: 6-Phospho-D-gluconate + NAD+ <=> D-Ribulose 5-phosphate + CO2 + NADH + H+ (R10221, EC 1.1.1.343). Catalysed by 6-phosphogluconate dehydrogenase: TRV_03319, TRV_04125.
4. D-Ribulose 5-phosphate <=> D-Xylulose 5-phosphate (R01529, EC 5.1.3.1). Catalysed by ribulose-phosphate 3-epimerase: TRV_02178.
5. From the product of step 3: D-Ribulose 5-phosphate <=> D-Ribose 5-phosphate. D-Ribose 5-phosphate <=> D-Ribulose 5-phosphate (R01056, EC 5.3.1.6). Catalysed by ribose 5-phosphate isomerase A: TRV_06194; ribose 5-phosphate isomerase B: TRV_02972.
6. D-Ribose 5-phosphate + D-Xylulose 5-phosphate <=> Sedoheptulose 7-phosphate + D-Glyceraldehyde 3-phosphate. Sedoheptulose 7-phosphate + D-Glyceraldehyde 3-phosphate <=> D-Ribose 5-phosphate + D-Xylulose 5-phosphate (R01641, EC 2.2.1.1). Catalysed by transketolase: TRV_01332.
7. Sedoheptulose 7-phosphate + D-Glyceraldehyde 3-phosphate <=> D-Erythrose 4-phosphate + D-Fructose 6-phosphate (R08575, EC 2.2.1.2). Catalysed by transaldolase: TRV_07775.
8. D-Erythrose 4-phosphate + D-Xylulose 5-phosphate <=> D-Fructose 6-phosphate + D-Glyceraldehyde 3-phosphate. D-Fructose 6-phosphate + D-Glyceraldehyde 3-phosphate <=> D-Erythrose 4-phosphate + D-Xylulose 5-phosphate (R01067, EC 2.2.1.1). Catalysed by transketolase: TRV_01332.
9. D-Fructose 6-phosphate <=> alpha-D-Glucose 6-phosphate. alpha-D-Glucose 6-phosphate <=> D-Fructose 6-phosphate (R13199, EC 5.3.1.9). Catalysed by glucose-6-phosphate isomerase: TRV_03592.
10. alpha-D-Glucose 6-phosphate <=> beta-D-Glucose 6-phosphate (R02739, EC 5.1.3.15, 5.3.1.9). Catalysed by glucose-6-phosphate 1-epimerase: TRV_00114; glucose-6-phosphate isomerase: TRV_03592.

## Valine/isoleucine biosynthesis, pyruvate => valine / 2-oxobutanoate => isoleucine (module M00019, complete in this genome)
1. Pyruvate <=> (S)-2-Acetolactate. (S)-2-Acetolactate + CO2 <=> 2 Pyruvate (R00226, EC 2.2.1.6). Catalysed by acetolactate synthase I/II/III large subunit: TRV_02389; acetolactate synthase I/III small subunit: TRV_03559.
2. (S)-2-Acetolactate <=> 3-Hydroxy-3-methyl-2-oxobutanoic acid (R05071, EC 1.1.1.86). Catalysed by ketol-acid reductoisomerase: TRV_00173.
3. 3-Hydroxy-3-methyl-2-oxobutanoic acid => (R)-2,3-Dihydroxy-3-methylbutanoate. (R)-2,3-Dihydroxy-3-methylbutanoate + NADP+ <=> 3-Hydroxy-3-methyl-2-oxobutanoic acid + NADPH + H+ (R04440, EC 1.1.1.86). Catalysed by ketol-acid reductoisomerase: TRV_00173.
* Alternative to steps 2-3: (S)-2-Acetolactate => (R)-2,3-Dihydroxy-3-methylbutanoate. (R)-2,3-Dihydroxy-3-methylbutanoate + NADP+ <=> (S)-2-Acetolactate + NADPH + H+ (R04439, EC 1.1.1.86). Catalysed by ketol-acid reductoisomerase: TRV_00173.
4. (R)-2,3-Dihydroxy-3-methylbutanoate <=> 3-Methyl-2-oxobutanoic acid. (R)-2,3-Dihydroxy-3-methylbutanoate <=> 3-Methyl-2-oxobutanoic acid + H2O (R04441, EC 4.2.1.9). Catalysed by dihydroxy-acid dehydratase: TRV_05112, TRV_07539.
5. 3-Methyl-2-oxobutanoic acid <=> L-Valine. L-Valine + 2-Oxoglutarate <=> 3-Methyl-2-oxobutanoic acid + L-Glutamate (R01214, EC 2.6.1.42). Catalysed by branched-chain amino acid aminotransferase: TRV_05449, TRV_06156, TRV_06192.
6. New starting compound: 2-Oxobutanoate <=> (S)-2-Aceto-2-hydroxybutanoate. Pyruvate + 2-Oxobutanoate <=> (S)-2-Aceto-2-hydroxybutanoate + CO2 (R08648, EC 2.2.1.6). Catalysed by acetolactate synthase I/II/III large subunit: TRV_02389; acetolactate synthase I/III small subunit: TRV_03559.
7. (S)-2-Aceto-2-hydroxybutanoate <=> (R)-3-Hydroxy-3-methyl-2-oxopentanoate (R05069, EC 1.1.1.86). Catalysed by ketol-acid reductoisomerase: TRV_00173.
8. (R)-3-Hydroxy-3-methyl-2-oxopentanoate => (R)-2,3-Dihydroxy-3-methylpentanoate. (R)-2,3-Dihydroxy-3-methylpentanoate + NADP+ <=> (R)-3-Hydroxy-3-methyl-2-oxopentanoate + NADPH + H+ (R05068, EC 1.1.1.86). Catalysed by ketol-acid reductoisomerase: TRV_00173.
9. (R)-2,3-Dihydroxy-3-methylpentanoate <=> (S)-3-Methyl-2-oxopentanoic acid. (R)-2,3-Dihydroxy-3-methylpentanoate <=> (S)-3-Methyl-2-oxopentanoic acid + H2O (R05070, EC 4.2.1.9). Catalysed by dihydroxy-acid dehydratase: TRV_05112, TRV_07539.
10. (S)-3-Methyl-2-oxopentanoic acid <=> L-Isoleucine. L-Isoleucine + 2-Oxoglutarate <=> (S)-3-Methyl-2-oxopentanoic acid + L-Glutamate (R02199, EC 2.6.1.42). Catalysed by branched-chain amino acid aminotransferase: TRV_05449, TRV_06156, TRV_06192.

## Histidine biosynthesis, PRPP => histidine (module M00026, complete in this genome)
1. 5-Phospho-alpha-D-ribose 1-diphosphate <=> 1-(5-Phospho-D-ribosyl)-ATP. 1-(5-Phospho-D-ribosyl)-ATP + Diphosphate <=> ATP + 5-Phospho-alpha-D-ribose 1-diphosphate (R01071, EC 2.4.2.17). Catalysed by ATP phosphoribosyltransferase: TRV_03217.
2. 1-(5-Phospho-D-ribosyl)-ATP <=> Phosphoribosyl-AMP. 1-(5-Phospho-D-ribosyl)-ATP + H2O <=> Phosphoribosyl-AMP + Diphosphate (R04035, EC 3.6.1.31). Catalysed by phosphoribosyl-ATP pyrophosphohydrolase / phosphoribosyl-AMP cyclohydrolase / histidinol dehydrogenase: TRV_06267.
3. Phosphoribosyl-AMP <=> 5-(5-Phospho-D-ribosylaminoformimino)-1-(5-phosphoribosyl)-imidazole-4-carboxamide. Phosphoribosyl-AMP + H2O <=> 5-(5-Phospho-D-ribosylaminoformimino)-1-(5-phosphoribosyl)-imidazole-4-carboxamide (R04037, EC 3.5.4.19). Catalysed by phosphoribosyl-ATP pyrophosphohydrolase / phosphoribosyl-AMP cyclohydrolase / histidinol dehydrogenase: TRV_06267.
4. 5-(5-Phospho-D-ribosylaminoformimino)-1-(5-phosphoribosyl)-imidazole-4-carboxamide <=> N-(5'-Phospho-D-1'-ribulosylformimino)-5-amino-1-(5''-phospho-D-ribosyl)-4-imidazolecarboxamide (R04640, EC 5.3.1.16). Catalysed by phosphoribosylformimino-5-aminoimidazole carboxamide ribotide isomerase: TRV_04874.
5. N-(5'-Phospho-D-1'-ribulosylformimino)-5-amino-1-(5''-phospho-D-ribosyl)-4-imidazolecarboxamide <=> D-erythro-1-(Imidazol-4-yl)glycerol 3-phosphate. N-(5'-Phospho-D-1'-ribulosylformimino)-5-amino-1-(5''-phospho-D-ribosyl)-4-imidazolecarboxamide + L-Glutamine <=> D-erythro-1-(Imidazol-4-yl)glycerol 3-phosphate + 1-(5'-Phosphoribosyl)-5-amino-4-imidazolecarboxamide + L-Glutamate (R04558, EC 4.3.2.10). Catalysed by imidazole glycerol-phosphate synthase: TRV_03046.
6. D-erythro-1-(Imidazol-4-yl)glycerol 3-phosphate <=> 3-(Imidazol-4-yl)-2-oxopropyl phosphate. D-erythro-1-(Imidazol-4-yl)glycerol 3-phosphate <=> 3-(Imidazol-4-yl)-2-oxopropyl phosphate + H2O (R03457, EC 4.2.1.19). Catalysed by imidazoleglycerol-phosphate dehydratase: TRV_04857.
7. 3-(Imidazol-4-yl)-2-oxopropyl phosphate <=> L-Histidinol phosphate. L-Histidinol phosphate + 2-Oxoglutarate <=> 3-(Imidazol-4-yl)-2-oxopropyl phosphate + L-Glutamate (R03243, EC 2.6.1.9). Catalysed by histidinol-phosphate aminotransferase: TRV_00928.
8. L-Histidinol phosphate <=> L-Histidinol. L-Histidinol phosphate + H2O <=> L-Histidinol + Orthophosphate (R03013, EC 3.1.3.15). Catalysed by histidinol-phosphatase (PHP family): TRV_01012.
9. L-Histidinol <=> L-Histidinal. L-Histidinol + NAD+ <=> L-Histidinal + NADH + H+ (R03012, EC 1.1.1.23). Catalysed by phosphoribosyl-ATP pyrophosphohydrolase / phosphoribosyl-AMP cyclohydrolase / histidinol dehydrogenase: TRV_06267.
10. L-Histidinal <=> L-Histidine. L-Histidinal + H2O + NAD+ <=> L-Histidine + NADH + H+ (R01163, EC 1.1.1.23). Catalysed by phosphoribosyl-ATP pyrophosphohydrolase / phosphoribosyl-AMP cyclohydrolase / histidinol dehydrogenase: TRV_06267.

## Lysine biosynthesis, AAA pathway, 2-oxoglutarate => 2-aminoadipate => lysine (module M00030, complete in this genome)
1. 2-Oxoglutarate + Acetyl-CoA <=> (R)-2-Hydroxybutane-1,2,4-tricarboxylate. Acetyl-CoA + H2O + 2-Oxoglutarate <=> (R)-2-Hydroxybutane-1,2,4-tricarboxylate + CoA (R00271, EC 2.3.3.14). Catalysed by homocitrate synthase: TRV_02108.
2. (R)-2-Hydroxybutane-1,2,4-tricarboxylate <=> (Z)-But-1-ene-1,2,4-tricarboxylate. (R)-2-Hydroxybutane-1,2,4-tricarboxylate <=> (Z)-But-1-ene-1,2,4-tricarboxylate + H2O (R03444, EC 4.2.1.-). Catalysed by homoaconitase: TRV_07808.
3. (Z)-But-1-ene-1,2,4-tricarboxylate <=> Homoisocitrate. Homoisocitrate <=> (Z)-But-1-ene-1,2,4-tricarboxylate + H2O (R04371, EC 4.2.1.36). Catalysed by homoaconitate hydratase: TRV_03936.
4. Homoisocitrate <=> 2-Oxoadipate. Homoisocitrate + NAD+ <=> 2-Oxoadipate + CO2 + NADH + H+ (R01934, EC 1.1.1.87). Catalysed by homoisocitrate dehydrogenase: TRV_01663.
5. 2-Oxoadipate <=> L-2-Aminoadipate. L-2-Aminoadipate + 2-Oxoglutarate <=> 2-Oxoadipate + L-Glutamate (R01939, EC 2.6.1.39). Catalysed by aromatic amino acid aminotransferase I / 2-aminoadipate transaminase: TRV_00012.
6. L-2-Aminoadipate <=> L-2-Aminoadipate adenylate. L-2-Aminoadipate + ATP <=> L-2-Aminoadipate adenylate + Diphosphate (R03098, EC 1.2.1.95). Catalysed by L-2-aminoadipate reductase: TRV_04974.
7. L-2-Aminoadipate adenylate <=> alpha-Aminoadipoyl-S-acyl enzyme. L-2-Aminoadipate adenylate + Holo-Lys2 <=> alpha-Aminoadipoyl-S-acyl enzyme + AMP (R04863, EC 1.2.1.95). Catalysed by L-2-aminoadipate reductase: TRV_04974.
8. alpha-Aminoadipoyl-S-acyl enzyme <=> L-2-Aminoadipate 6-semialdehyde. alpha-Aminoadipoyl-S-acyl enzyme + NADPH + H+ <=> L-2-Aminoadipate 6-semialdehyde + Holo-Lys2 + NADP+ (R04390, EC 1.2.1.95). Catalysed by L-2-aminoadipate reductase: TRV_04974.
9. L-2-Aminoadipate 6-semialdehyde <=> N6-(L-1,3-Dicarboxypropyl)-L-lysine. N6-(L-1,3-Dicarboxypropyl)-L-lysine + NADP+ + H2O <=> L-Glutamate + L-2-Aminoadipate 6-semialdehyde + NADPH + H+ (R02315, EC 1.5.1.10). Catalysed by saccharopine dehydrogenase (NADP+, L-glutamate forming): TRV_04693.
10. N6-(L-1,3-Dicarboxypropyl)-L-lysine <=> L-Lysine. N6-(L-1,3-Dicarboxypropyl)-L-lysine + NAD+ + H2O <=> L-Lysine + 2-Oxoglutarate + NADH + H+ (R00715, EC 1.5.1.7). Catalysed by saccharopine dehydrogenase (NAD+, L-lysine forming): TRV_03009.

## De novo purine biosynthesis, PRPP + glutamine => IMP (module M00048, complete in this genome)
1. 5-Phospho-alpha-D-ribose 1-diphosphate + L-Glutamine <=> 5-Phosphoribosylamine. 5-Phosphoribosylamine + Diphosphate + L-Glutamate <=> L-Glutamine + 5-Phospho-alpha-D-ribose 1-diphosphate + H2O (R01072, EC 2.4.2.14). Catalysed by amidophosphoribosyltransferase: TRV_06966.
2. 5-Phosphoribosylamine <=> 5'-Phosphoribosylglycinamide. ATP + 5-Phosphoribosylamine + Glycine <=> ADP + Orthophosphate + 5'-Phosphoribosylglycinamide (R04144, EC 6.3.4.13). Catalysed by phosphoribosylamine--glycine ligase / phosphoribosylformylglycinamidine cyclo-ligase: TRV_03872.
3. 5'-Phosphoribosylglycinamide <=> 5'-Phosphoribosyl-N-formylglycinamide. 10-Formyltetrahydrofolate + 5'-Phosphoribosylglycinamide <=> Tetrahydrofolate + 5'-Phosphoribosyl-N-formylglycinamide (R04325, EC 2.1.2.2). Catalysed by phosphoribosylglycinamide formyltransferase: TRV_00852.
4. 5'-Phosphoribosyl-N-formylglycinamide <=> 2-(Formamido)-N1-(5'-phosphoribosyl)acetamidine. ATP + 5'-Phosphoribosyl-N-formylglycinamide + L-Glutamine + H2O <=> ADP + Orthophosphate + 2-(Formamido)-N1-(5'-phosphoribosyl)acetamidine + L-Glutamate (R04463, EC 6.3.5.3). Catalysed by phosphoribosylformylglycinamidine synthase: TRV_07817.
5. 2-(Formamido)-N1-(5'-phosphoribosyl)acetamidine <=> Aminoimidazole ribotide. ATP + 2-(Formamido)-N1-(5'-phosphoribosyl)acetamidine <=> ADP + Orthophosphate + Aminoimidazole ribotide (R04208, EC 6.3.3.1). Catalysed by phosphoribosylamine--glycine ligase / phosphoribosylformylglycinamidine cyclo-ligase: TRV_03872.
6. Aminoimidazole ribotide <=> 5-Carboxyamino-1-(5-phospho-D-ribosyl)imidazole. Reaction R07404. No gene is listed for this step.
7. 5-Carboxyamino-1-(5-phospho-D-ribosyl)imidazole <=> 1-(5-Phospho-D-ribosyl)-5-amino-4-imidazolecarboxylate. Reaction R07405. No gene is listed for this step.
* Alternative to steps 6-7: Aminoimidazole ribotide <=> 1-(5-Phospho-D-ribosyl)-5-amino-4-imidazolecarboxylate. 1-(5-Phospho-D-ribosyl)-5-amino-4-imidazolecarboxylate <=> Aminoimidazole ribotide + CO2 (R04209, EC 4.1.1.21). Catalysed by phosphoribosylaminoimidazole carboxylase: TRV_05910.
8. 1-(5-Phospho-D-ribosyl)-5-amino-4-imidazolecarboxylate <=> 1-(5'-Phosphoribosyl)-5-amino-4-(N-succinocarboxamide)-imidazole. ATP + 1-(5-Phospho-D-ribosyl)-5-amino-4-imidazolecarboxylate + L-Aspartate <=> ADP + Orthophosphate + 1-(5'-Phosphoribosyl)-5-amino-4-(N-succinocarboxamide)-imidazole (R04591, EC 6.3.2.6). Catalysed by phosphoribosylaminoimidazole-succinocarboxamide synthase: TRV_02042.
9. 1-(5'-Phosphoribosyl)-5-amino-4-(N-succinocarboxamide)-imidazole <=> 1-(5'-Phosphoribosyl)-5-amino-4-imidazolecarboxamide. 1-(5'-Phosphoribosyl)-5-amino-4-(N-succinocarboxamide)-imidazole <=> Fumarate + 1-(5'-Phosphoribosyl)-5-amino-4-imidazolecarboxamide (R04559, EC 4.3.2.2). Catalysed by adenylosuccinate lyase: TRV_08078.
10. 1-(5'-Phosphoribosyl)-5-amino-4-imidazolecarboxamide <=> 1-(5'-Phosphoribosyl)-5-formamido-4-imidazolecarboxamide. 10-Formyltetrahydrofolate + 1-(5'-Phosphoribosyl)-5-amino-4-imidazolecarboxamide <=> Tetrahydrofolate + 1-(5'-Phosphoribosyl)-5-formamido-4-imidazolecarboxamide (R04560, EC 2.1.2.3). Catalysed by phosphoribosylaminoimidazolecarboxamide formyltransferase / IMP cyclohydrolase: TRV_06662.
11. 1-(5'-Phosphoribosyl)-5-formamido-4-imidazolecarboxamide <=> IMP. IMP + H2O <=> 1-(5'-Phosphoribosyl)-5-formamido-4-imidazolecarboxamide (R01127, EC 3.5.4.10). Catalysed by phosphoribosylaminoimidazolecarboxamide formyltransferase / IMP cyclohydrolase: TRV_06662.

## Glycolysis (Embden-Meyerhof pathway), glucose => pyruvate (module M00001, complete in this genome)
1. alpha-D-Glucose <=> alpha-D-Glucose 6-phosphate. ATP + alpha-D-Glucose <=> ADP + alpha-D-Glucose 6-phosphate (R01786, EC 2.7.1.1). Catalysed by hexokinase: TRV_01433, TRV_05830, TRV_07869.
2. alpha-D-Glucose 6-phosphate <=> D-Fructose 6-phosphate. Reaction R13199 (TRV_03592), as in step 9 of module M00004.
3. D-Fructose 6-phosphate <=> D-Fructose 1,6-bisphosphate. ATP + D-Fructose 6-phosphate <=> ADP + D-Fructose 1,6-bisphosphate (R00756, EC 2.7.1.11). Catalysed by 6-phosphofructokinase 1: TRV_06349.
4. D-Fructose 1,6-bisphosphate <=> Glycerone phosphate + D-Glyceraldehyde 3-phosphate (R01068, EC 4.1.2.13). Catalysed by fructose-bisphosphate aldolase, class II: TRV_02153, TRV_07644.
5. Glycerone phosphate <=> D-Glyceraldehyde 3-phosphate. D-Glyceraldehyde 3-phosphate <=> Glycerone phosphate (R01015, EC 5.3.1.1). Catalysed by triosephosphate isomerase (TIM): TRV_02973, TRV_07880.
6. D-Glyceraldehyde 3-phosphate <=> 3-Phospho-D-glyceroyl phosphate. D-Glyceraldehyde 3-phosphate + Orthophosphate + NAD+ <=> 3-Phospho-D-glyceroyl phosphate + NADH + H+ (R01061, EC 1.2.1.12). Catalysed by glyceraldehyde 3-phosphate dehydrogenase (phosphorylating): TRV_07491.
7. 3-Phospho-D-glyceroyl phosphate <=> 3-Phospho-D-glycerate. ATP + 3-Phospho-D-glycerate <=> ADP + 3-Phospho-D-glyceroyl phosphate (R01512, EC 2.7.2.3). Catalysed by phosphoglycerate kinase: TRV_03921.
8. 3-Phospho-D-glycerate <=> 2-Phospho-D-glycerate. 2-Phospho-D-glycerate <=> 3-Phospho-D-glycerate (R01518, EC 5.4.2.12). Catalysed by 2,3-bisphosphoglycerate-independent phosphoglycerate mutase: TRV_03258.
9. 2-Phospho-D-glycerate <=> Phosphoenolpyruvate. 2-Phospho-D-glycerate <=> Phosphoenolpyruvate + H2O (R00658, EC 4.2.1.11). Catalysed by enolase 1/2/3: TRV_02786.
